One subsystem of GCA_030296915.1 (dienerlab/2026_strain_course), a genome-scale metabolic model of an organism or community that the file does not name: 4 reactions and 3 genes.

reaction | equation | compartment | EC | gene rule | PMID
oxaloacetate carboxy-lyase (pyruvate-forming) | H+ + Oxaloacetate → CO2 + Pyruvate | cytosol | 1.1.1.38 | AP028031_1_1361 or AP028031_1_1362 or AP028031_1_488 | -
D-4-Hydroxy-2-oxoglutarate glyoxylate-lyase | (2R)-2-hydroxy-4-oxopentanedioate ⇌ Pyruvate + Glyoxalate | cytosol | 4.1.1.112 | AP028031_1_1361 or AP028031_1_1362 | -
2-Hydroxyethylenedicarboxylate carboxy-lyase (pyruvate-forming) | H+ + enol-Oxaloacetate → CO2 + Pyruvate | cytosol | 4.1.1.112 | AP028031_1_1361 or AP028031_1_1362 | -
methyloxaloacetate carboxy-lyase (2-oxobutanoate-forming) | H+ + Methyloxaloacetate → CO2 + 2-Oxobutyrate | cytosol | 4.1.1.112 | AP028031_1_1361 or AP028031_1_1362 | -

Subsystem: protocatechuate degradation I (meta-cleavage pathway)